# Thiamine metabolism - Enterobacteriaceae bacterium bta3-1
KEGG pathway ebb00730
Organism: Enterobacteriaceae bacterium bta3-1 (Prokaryotes > Bacteria > Enterobacteria > unclassified Enterobacteriaceae)
Derived from the reference map by orthology, which does not show that the pathway is active here.
Only part of this genome's gene assignments is listed here.
Class: Metabolism > Metabolism of cofactors and vitamins

Thiamine biosynthesis, prokaryotes, AIR (+ DXP/tyrosine) => TMP/TPP (module M00127, complete in this genome)
(1) Sulfur-carrier protein => Adenylyl-[sulfur-carrier protein]. Sulfur-carrier protein + ATP <=> Adenylyl-[sulfur-carrier protein] + Diphosphate (R07459, EC 2.7.7.73). Catalysed by sulfur carrier protein ThiS adenylyltransferase: thiF (F652_3652).
(2) Adenylyl-[sulfur-carrier protein] => Thiocarboxy-[sulfur-carrier protein]. [Enzyme]-S-sulfanylcysteine + Adenylyl-[sulfur-carrier protein] + Reduced acceptor <=> AMP + Thiocarboxy-[sulfur-carrier protein] + [Enzyme]-cysteine + Acceptor (R07461, EC 2.8.1.4). Catalysed by tRNA uracil 4-sulfurtransferase: thiI (F652_2278).
(3) New starting compound: L-Tyrosine => Iminoglycine. L-Tyrosine + S-Adenosyl-L-methionine + Reduced acceptor <=> Iminoglycine + 4-Cresol + 5'-Deoxyadenosine + L-Methionine + Acceptor (R10246, EC 4.1.99.19). Catalysed by 2-iminoacetate synthase: thiH (F652_3649).
(4) 1-Deoxy-D-xylulose 5-phosphate + Iminoglycine + Thiocarboxy-[sulfur-carrier protein] => 2-[(2R,5Z)-2-Carboxy-4-methylthiazol-5(2H)-ylidene]ethyl phosphate. 1-Deoxy-D-xylulose 5-phosphate + Iminoglycine + Thiocarboxy-[sulfur-carrier protein] <=> 2-[(2R,5Z)-2-Carboxy-4-methylthiazol-5(2H)-ylidene]ethyl phosphate + Sulfur-carrier protein + 2 H2O (R10247, EC 2.8.1.10). Catalysed by thiazole synthase: thiG (F652_3650).
(5) 2-[(2R,5Z)-2-Carboxy-4-methylthiazol-5(2H)-ylidene]ethyl phosphate => 2-(2-Carboxy-4-methylthiazol-5-yl)ethyl phosphate. Reaction R09977.
(6) New starting compound: Aminoimidazole ribotide => 4-Amino-2-methyl-5-(phosphooxymethyl)pyrimidine. Aminoimidazole ribotide + S-Adenosyl-L-methionine <=> 4-Amino-2-methyl-5-(phosphooxymethyl)pyrimidine + 5'-Deoxyadenosine + L-Methionine + Formate + CO (R03472, EC 4.1.99.17). Catalysed by phosphomethylpyrimidine synthase: thiC (F652_3654).
(7) 4-Amino-2-methyl-5-(phosphooxymethyl)pyrimidine => 4-Amino-5-hydroxymethyl-2-methylpyrimidine diphosphate. ATP + 4-Amino-2-methyl-5-(phosphooxymethyl)pyrimidine <=> ADP + 4-Amino-5-hydroxymethyl-2-methylpyrimidine diphosphate (R04509, EC 2.7.4.7). Catalysed by hydroxymethylpyrimidine/phosphomethylpyrimidine kinase: thiD (F652_2176).
(8) 4-Amino-5-hydroxymethyl-2-methylpyrimidine diphosphate + 2-(2-Carboxy-4-methylthiazol-5-yl)ethyl phosphate => Thiamin monophosphate. 4-Amino-5-hydroxymethyl-2-methylpyrimidine diphosphate + 2-(2-Carboxy-4-methylthiazol-5-yl)ethyl phosphate <=> Thiamin monophosphate + Diphosphate + CO2 (R10712, EC 2.5.1.3). Catalysed by thiamine-phosphate pyrophosphorylase: F652_3653.
(9) Thiamin monophosphate => Thiamin diphosphate. ATP + Thiamin monophosphate <=> ADP + Thiamin diphosphate (R00617, EC 2.7.4.16). Catalysed by thiamine-monophosphate kinase: F652_2308.

Thiamine salvage pathway, HMP/HET => TMP (module M00899, complete in this genome)
(1) 5-(2-Hydroxyethyl)-4-methylthiazole => 4-Methyl-5-(2-phosphooxyethyl)thiazole. ATP + 5-(2-Hydroxyethyl)-4-methylthiazole <=> ADP + 4-Methyl-5-(2-phosphooxyethyl)thiazole (R04448, EC 2.7.1.50). Catalysed by hydroxyethylthiazole kinase: F652_2177.
(2) New starting compound: 4-Amino-5-hydroxymethyl-2-methylpyrimidine => 4-Amino-2-methyl-5-(phosphooxymethyl)pyrimidine. ATP + 4-Amino-5-hydroxymethyl-2-methylpyrimidine <=> ADP + 4-Amino-2-methyl-5-(phosphooxymethyl)pyrimidine (R03471, EC 2.7.1.49). Catalysed by hydroxymethylpyrimidine/phosphomethylpyrimidine kinase: thiD.
(3) 4-Amino-2-methyl-5-(phosphooxymethyl)pyrimidine => 4-Amino-5-hydroxymethyl-2-methylpyrimidine diphosphate. Reaction R04509 (thiD), as in step 7 of module M00127.
(4) 4-Amino-5-hydroxymethyl-2-methylpyrimidine diphosphate + 4-Methyl-5-(2-phosphooxyethyl)thiazole => Thiamin monophosphate. 4-Amino-5-hydroxymethyl-2-methylpyrimidine diphosphate + 4-Methyl-5-(2-phosphooxyethyl)thiazole <=> Diphosphate + Thiamin monophosphate (R03223, EC 2.5.1.3). Catalysed by thiamine-phosphate pyrophosphorylase: F652_3653.

Further reactions
  Thiamin monophosphate => Thiamine. Thiamin monophosphate + H2O <=> Thiamine + Orthophosphate (R02135, EC 3.1.3.1, 3.1.3.100). Catalysed by alkaline phosphatase: F652_4225; ribosome biogenesis GTPase / thiamine phosphate phosphatase: engC (F652_3857).
  Thiamin diphosphate => Thiamin monophosphate. Thiamin diphosphate + H2O <=> Thiamin monophosphate + Orthophosphate (R00615, EC 3.6.1.-). Catalysed by ribosome biogenesis GTPase / thiamine phosphate phosphatase: engC.
  Thiamin diphosphate => Thiamin triphosphate. Thiamin diphosphate + ADP <=> Thiamin triphosphate + AMP (R11319, EC 2.7.4.3). Catalysed by adenylate kinase: F652_2216.
  Thiamine => Thiamin monophosphate. ATP + Thiamine <=> ADP + Thiamin monophosphate (R02134, EC 2.7.1.89). Catalysed by thiamine kinase: F652_1543.
  D-Glyceraldehyde 3-phosphate + Pyruvate => 1-Deoxy-D-xylulose 5-phosphate. Pyruvate + D-Glyceraldehyde 3-phosphate <=> 1-Deoxy-D-xylulose 5-phosphate + CO2 (R05636, EC 2.2.1.7). Catalysed by 1-deoxy-D-xylulose-5-phosphate synthase: F652_2281.
  [Enzyme]-cysteine + L-Cysteine => [Enzyme]-S-sulfanylcysteine. [Enzyme]-cysteine + L-Cysteine <=> [Enzyme]-S-sulfanylcysteine + L-Alanine (R07460, EC 2.8.1.7). Catalysed by cysteine desulfurase: iscS (F652_59).

Modules complete in this genome
  Thiamine biosynthesis, prokaryotes, AIR (+ DXP/tyrosine) => TMP/TPP (M00127)
  Thiamine salvage pathway, HMP/HET => TMP (M00899)
